Reactions with no subsystem in Methylibium petroleiphilum (strain PM1) (part 4 of 6)
Subsystem of Path2Models BMID000000140793, a genome-scale metabolic model of Methylibium petroleiphilum (strain PM1). It holds 843 reactions and 660 genes.

- protein polypeptide chain <=> a peptide in the intracellular. MNXR61742_i (EC 3.4.11.15, 3.4.11.20, 3.4.11.21, 3.4.11.3, 3.4.11.6, 3.4.18.1, 3.4.21.-, 3.4.21.1, 3.4.21.10, 3.4.21.100, 3.4.21.102, 3.4.21.103, 3.4.21.106, 3.4.21.107, 3.4.21.108, 3.4.21.109, 3.4.21.112, 3.4.21.117, 3.4.21.118, 3.4.21.12, 3.4.21.19, 3.4.21.2, 3.4.21.20, 3.4.21.25, 3.4.21.26, 3.4.21.3, 3.4.21.34, 3.4.21.35, 3.4.21.36, 3.4.21.37, 3.4.21.39, 3.4.21.4, 3.4.21.48, 3.4.21.49, 3.4.21.50, 3.4.21.53, 3.4.21.57, 3.4.21.59, 3.4.21.61, 3.4.21.62, 3.4.21.63, 3.4.21.64, 3.4.21.65, 3.4.21.66, 3.4.21.67, 3.4.21.70, 3.4.21.71, 3.4.21.76, 3.4.21.78, 3.4.21.79, 3.4.21.80, 3.4.21.81, 3.4.21.82, 3.4.21.90, 3.4.21.91, 3.4.21.92, 3.4.21.93, 3.4.21.94, 3.4.21.96, 3.4.21.97, 3.4.21.99, 3.4.22.1, 3.4.22.10, 3.4.22.15, 3.4.22.16, 3.4.22.2, 3.4.22.25, 3.4.22.27, 3.4.22.3, 3.4.22.30, 3.4.22.31, 3.4.22.32, 3.4.22.33, 3.4.22.34, 3.4.22.35, 3.4.22.37, 3.4.22.38, 3.4.22.39, 3.4.22.41, 3.4.22.42, 3.4.22.43, 3.4.22.44, 3.4.22.46, 3.4.22.47, 3.4.22.48, 3.4.22.50, 3.4.22.51, 3.4.22.52, 3.4.22.6, 3.4.22.67, 3.4.22.7, 3.4.22.8, 3.4.23.1, 3.4.23.12, 3.4.23.16, 3.4.23.18, 3.4.23.19, 3.4.23.2, 3.4.23.20, 3.4.23.21, 3.4.23.22, 3.4.23.23, 3.4.23.24, 3.4.23.25, 3.4.23.26, 3.4.23.28, 3.4.23.29, 3.4.23.3, 3.4.23.30, 3.4.23.31, 3.4.23.32, 3.4.23.34, 3.4.23.40, 3.4.23.41, 3.4.23.42, 3.4.23.44, 3.4.23.47, 3.4.23.49, 3.4.23.5, 3.4.24.1, 3.4.24.11, 3.4.24.12, 3.4.24.15, 3.4.24.17, 3.4.24.18, 3.4.24.20, 3.4.24.21, 3.4.24.22, 3.4.24.23, 3.4.24.24, 3.4.24.25, 3.4.24.26, 3.4.24.27, 3.4.24.28, 3.4.24.29, 3.4.24.30, 3.4.24.31, 3.4.24.33, 3.4.24.34, 3.4.24.35, 3.4.24.36, 3.4.24.37, 3.4.24.38, 3.4.24.39, 3.4.24.40, 3.4.24.41, 3.4.24.42, 3.4.24.43, 3.4.24.44, 3.4.24.45, 3.4.24.46, 3.4.24.47, 3.4.24.48, 3.4.24.49, 3.4.24.50, 3.4.24.51, 3.4.24.52, 3.4.24.53, 3.4.24.54, 3.4.24.6, 3.4.24.60, 3.4.24.61, 3.4.24.62, 3.4.24.63, 3.4.24.65, 3.4.24.66, 3.4.24.67, 3.4.24.69, 3.4.24.72, 3.4.24.73, 3.4.24.74, 3.4.24.78, 3.4.24.81, 3.4.24.83, 3.4.24.85, 3.4.25.1, 5.3.4.1), encoded by MetaCyc_GHBE_1139_MONOMER or MetaCyc_GHBE_2015_MONOMER or MetaCyc_GHBE_1308_MONOMER or MetaCyc_GHBE_1093_MONOMER or MetaCyc_GHBE_668_MONOMER or MetaCyc_GHBE_1306_MONOMER or MetaCyc_GHBE_1307_MONOMER or MetaCyc_GHBE_2493_MONOMER or MetaCyc_GHBE_1801_MONOMER or MetaCyc_GHBE_3428_MONOMER or MetaCyc_GHBE_600_MONOMER.
- H2O + peptidoglycan <=> N-acetylmuramate + a peptide in the intracellular. MNXR61806_i (EC 3.4.24.32, 3.5.1.28), encoded by MetaCyc_GHBE_2054_MONOMER.
- a cleaved type IV prepillin + a peptide <=> a type IV prepillin in the intracellular. MNXR61801_i (EC 3.4.23.43), encoded by MetaCyc_GHBE_4202_MONOMER or MetaCyc_GHBE_513_MONOMER.
- H2O + a peptide <=> an L-amino acid + a peptide in the intracellular. MNXR61739_i (EC 3.4.11.1, 3.4.11.14, 3.4.11.16, 3.4.11.9, 3.4.16.5, 3.4.17.1, 3.4.17.18, 3.4.17.19), encoded by MetaCyc_GHBE_1966_MONOMER or MetaCyc_GHBE_254_MONOMER.
- 5-L-glutamyl amino acid + a peptide <=> a (5-L-glutamyl)-L-peptide + an L-amino acid in the intracellular. MNXR61958_i (EC 2.3.2.2), encoded by MetaCyc_GHBE_3078_MONOMER or MetaCyc_GHBE_3092_MONOMER.
- L-proline + a peptide <=> a L-prolyl peptide + H2O in the intracellular. MNXR61747_i (EC 3.4.11.5), encoded by MetaCyc_GHBE_2615_MONOMER.
- H2O + protein polypeptide chain <=> a peptide in the intracellular. MNXR61807_i (EC 3.4.24.-, 3.4.24.55, 3.4.24.76, 3.4.24.77), encoded by MetaCyc_GHBE_668_MONOMER.
- oligopeptide <=> a peptide in the intracellular. MNXR61783_i (EC 3.4.21.83, 3.4.24.16, 3.4.24.70), encoded by MetaCyc_GHBE_668_MONOMER or MetaCyc_GHBE_2158_MONOMER.
- a peptide + a protein c-terminal S-farnesyl-L-cysteine <=> a protein S-farnesyl-L-cysteine in the intracellular. MNXR62447_i (EC 3.4.24.84), encoded by MetaCyc_GHBE_2947_MONOMER.
- H2O + a peptide with a leader sequence <=> a leader sequence + a peptide in the intracellular. MNXR61786_i (EC 3.4.21.89), encoded by MetaCyc_GHBE_656_MONOMER.
- H2O + a O-sialoglycoprotein <=> a peptide in the intracellular. MNXR61809_i (EC 3.4.24.57), encoded by MetaCyc_GHBE_1415_MONOMER.
- Leu-tRNA(Leu) + protein polypeptide chain <=> L-leucyl-protein + polynucleotide in the intracellular. L-Leucyl-tRNA:protein leucyltransferase (EC 2.3.2.6), encoded by MetaCyc_GHBE_1490_MONOMER.
- Dimethylallyl diphosphate + polynucleotide <=> diphosphate(3-) + a tRNA containing N6-dimethylallyladenosine in the intracellular. MNXR63935_i (EC 2.5.1.75), encoded by MetaCyc_GHBE_2061_MONOMER.
- 2 H(+) + a citrate lyase apo-[acyl-carrier protein] + 2'-(5''-triphosphoribosyl)-3'-dephospho-CoA <=> diphosphate(3-) + a citrate lyase holo-[acyl-carrier protein] in the intracellular. MNXR61616_i (EC 2.7.7.61), no gene assigned.
- diphosphate(3-) + AMP + propanoyl-CoA <=> CoA + ATP + propionate in the intracellular. MNXR62077_i (EC 6.2.1.17), encoded by MetaCyc_GHBE_401_MONOMER or MetaCyc_GHBE_2545_MONOMER.
- H(+) + MoO2-molybdopterin cofactor + GTP <=> diphosphate(3-) + Mo(VI)-molybdopterin guanine dinucleotide in the intracellular. MNXR63860_i (EC 2.7.7.77), encoded by MetaCyc_GHBE_2553_MONOMER.
- H(+) + a 1,2-diacylglycerol-3-phosphate + CTP(3-) <=> diphosphate(3-) + a CDP-2,3,4-saturated-diacylglycerol in the intracellular. MNXR63932_i (EC 2.7.7.41), encoded by MetaCyc_GHBE_489_MONOMER or MetaCyc_GHBE_2000_MONOMER.
- H(+) + diphosphate(3-) + GTP <=> H(+) + guanosine 3'-diphosphate 5'-triphosphate + H2O in the intracellular. MNXR63945_i (EC 3.1.7.2), encoded by MetaCyc_GHBE_2754_MONOMER.
- H2O + dATP <=> H(+) + diphosphate(3-) + dAMP in the intracellular. MNXR3900_i (EC 3.6.1.-), encoded by MetaCyc_GHBE_1080_MONOMER.
- 2 diphosphate(3-) + c-di-GMP(2-) <=> 2 GTP in the intracellular. GTP:GTP guanylyltransferase (EC 2.7.7.65), encoded by MetaCyc_GHBE_214_MONOMER or MetaCyc_GHBE_305_MONOMER or MetaCyc_GHBE_710_MONOMER or MetaCyc_GHBE_1007_MONOMER or MetaCyc_GHBE_1028_MONOMER or MetaCyc_GHBE_1455_MONOMER or MetaCyc_GHBE_1900_MONOMER or MetaCyc_GHBE_2248_MONOMER or MetaCyc_GHBE_2732_MONOMER or MetaCyc_GHBE_3367_MONOMER.
- H(+) + an apo glycine-cleavage complex H protein + lipoate + ATP <=> diphosphate(3-) + AMP + a [glycine-cleavage complex H protein] N6-lipoyl-L-lysine in the intracellular. MNXR24114_i (EC 2.7.7.63), encoded by MetaCyc_GHBE_1622_MONOMER.
- AMP + a [glycine-cleavage complex H protein] N6-lipoyl-L-lysine <=> an apo glycine-cleavage complex H protein + lipoyl-AMP(1-) in the intracellular. MNXR62758_i (EC 2.7.7.63), encoded by MetaCyc_GHBE_1622_MONOMER.
- AMP + a [lipoyl-carrier protein] N6-lipoyl-L-lysine <=> lipoyl-AMP(1-) + lipoylprotein in the intracellular. MNXR63595_i (EC 2.7.7.63), encoded by MetaCyc_GHBE_1622_MONOMER.
- H2O + a [lipoyl-carrier protein] N6-lipoyl-L-lysine <=> lipoate + lipoylprotein in the intracellular. MNXR62751_i (EC 3.5.1.-), no gene assigned.
- H(+) + ribose-1-arsenate + dihydrolipoate <=> lipoate + aldehydo-D-ribose + arsenite(1-) in the intracellular. MNXR22786_i, encoded by MetaCyc_GHBE_1606_MONOMER or MetaCyc_GHBE_2375_MONOMER.
- beta-D-ribose <=> aldehydo-D-ribose in the intracellular. MNXR24255_i, no gene assigned.
- H2O + adenosine <=> adenine + aldehydo-D-ribose in the intracellular. MNXR20082_i (EC 3.2.2.7), no gene assigned.
- H2O + uridine <=> uracil + aldehydo-D-ribose in the intracellular. MNXR6175_i (EC 3.2.2.3), no gene assigned.
- H2O + cytidine <=> aldehydo-D-ribose + cytosine in the intracellular. MNXR5507_i (EC 3.2.2.-), no gene assigned.
- uracil + an AP(apurinic or apyrimidinic) site created by glycosylic bond cleavage <=> a DNA with uracil in the intracellular. MNXR24137_i (EC 3.2.2.27), encoded by MetaCyc_GHBE_3503_MONOMER.
- 2 H(+) + an epoxyqueuosine34 in tRNA + adenine + L-methionine zwitterion <=> a 7-aminomethyl-7-deazaguanosine34 in tRNA + S-adenosyl-L-methionine in the intracellular. MNXR24120_i (EC 2.4.99.17), encoded by MetaCyc_GHBE_3781_MONOMER.
- 7-ammoniomethyl-7-deazaguanine + a guanine34 in tRNA <=> a 7-aminomethyl-7-deazaguanosine34 in tRNA + guanine in the intracellular. MNXR63854_i (EC 2.4.2.29), encoded by MetaCyc_GHBE_3778_MONOMER.
- H(+) + queuine + a guanine34 in tRNA <=> guanine + queuosine at position 34 of a tRNA in the intracellular. MNXR62085_i (EC 2.4.2.29), encoded by MetaCyc_GHBE_3778_MONOMER.
- an epoxyqueuosine34 in tRNA <=> queuosine at position 34 of a tRNA in the intracellular. MNXR49556_i, encoded by MetaCyc_GHBE_2052_MONOMER.
- H(+) + S-adenosyl-L-homocysteine + ubiquinol-9 <=> S-adenosyl-L-methionine + 3-demethylubiquinol-9 in the intracellular. MNXR35271_i (EC 2.1.1.64), encoded by MetaCyc_GHBE_2265_MONOMER.
- H(+) + ubiquinol-7 + S-adenosyl-L-homocysteine <=> S-adenosyl-L-methionine + 3-demethylubiquinol-7 in the intracellular. MNXR23718_i (EC 2.1.1.64), encoded by MetaCyc_GHBE_2265_MONOMER.
- H(+) + S-adenosyl-L-homocysteine + ubiquinol-8 <=> S-adenosyl-L-methionine + 3-demethylubiquinol-8 in the intracellular. MNXR1632_i (EC 2.1.1.64), no gene assigned.
- H(+) + S-adenosyl-L-homocysteine + ubiquinol-6 <=> S-adenosyl-L-methionine + 3-demethylubiquinol-6 in the intracellular. MNXR13760_i (EC 2.1.1.64), encoded by MetaCyc_GHBE_2265_MONOMER.
- H(+) + S-adenosyl-L-homocysteine + ubiquinol-10 <=> S-adenosyl-L-methionine + 3-demethylubiquinol-10 in the intracellular. MNXR23725_i (EC 2.1.1.64), no gene assigned.
- H(+) + S-adenosyl-L-homocysteine + tRNA containing 5-methylaminomethyl-2-thiouridylate <=> S-adenosyl-L-methionine + a tRNA containing 5-aminomethyl-2-thiouridine in the intracellular. S-adenosyl-L-methionine:tRNA 5-methylaminomethyl-2-thiouridine methyltransferase (EC 2.1.1.61), encoded by MetaCyc_GHBE_3611_MONOMER.
- H(+) + S-adenosyl-L-homocysteine + a phospholipid cyclopropane fatty acid <=> a phospholipid olefinic fatty acid + S-adenosyl-L-methionine in the intracellular. S-Adenosyl-L-methionine:unsaturated-phospholipid methyltransferase (cyclizing) (EC 2.1.1.79), encoded by MetaCyc_GHBE_234_MONOMER or MetaCyc_GHBE_339_MONOMER.
- S-adenosyl-L-homocysteine + malonyl-CoA methyl ester <=> S-adenosyl-L-methionine + malonyl-CoA in the intracellular. MNXR62389_i (EC 2.1.1.197), no gene assigned.
- H(+) + a palmitoyl-[acp] + malonyl-CoA <=> a 3-oxo-stearoyl-[acp] + CoA + CO(2) in the intracellular. MNXR63788_i (EC 2.3.1.41), encoded by MetaCyc_GHBE_644_MONOMER or MetaCyc_GHBE_648_MONOMER or MetaCyc_GHBE_1340_MONOMER.
- CoA + 4-methyl-2-oxopentanoate + NAD(+) <=> NADH(2-) + CO(2) + isovaleryl-CoA in the intracellular. MNXR61624_i (EC 1.2.1.-), encoded by MetaCyc_GHBE_1624_MONOMER.
- 2 H(+) + urea-1-carboxylate + ADP + phosphate <=> urea + CO(2) + H2O + ATP in the intracellular. MNXR11510_i (EC 6.3.4.6), encoded by MetaCyc_GHBE_781_MONOMER.
- H(+) + glycine + succinyl-CoA <=> CoA + CO(2) + 5-aminolevulinate in the intracellular. MNXR61836_i (EC 2.3.1.37), encoded by MetaCyc_GHBE_537_MONOMER.
- H(+) + malonate(2-) <=> CO(2) + acetate in the intracellular. malonate carboxy-lyase (biotin-independent/biotin-dependent) (EC 4.1.1.88, 4.1.1.89), encoded by MetaCyc_GHBE_798_MONOMER or MetaCyc_GHBE_799_MONOMER or MetaCyc_GHBE_800_MONOMER or MetaCyc_GHBE_801_MONOMER or MetaCyc_GHBE_802_MONOMER or MetaCyc_GHBE_2927_MONOMER or MetaCyc_GHBE_2928_MONOMER or MetaCyc_GHBE_2929_MONOMER or MetaCyc_GHBE_2930_MONOMER.
- 2 H(+) + acetate + L-selenocysteine zwitterion <=> H(+) + O-acetyl-L-serine zwitterion + hydrogen selenide in the intracellular. O3-Acetyl-L-serine acetate-lyase (adding hydrogen sulfide) (EC 2.5.1.47), encoded by MetaCyc_GHBE_456_MONOMER or MetaCyc_GHBE_1143_MONOMER.
- acetate + ATP + a [citrate-lyase] (thiol form) <=> diphosphate(3-) + AMP + a [citrate-lyase] (acetyl form) in the intracellular. MNXR20224_i (EC 6.2.1.22), no gene assigned.
- S-acetylphosphopantotheine(2-) + a [citrate-lyase] (thiol form) <=> D-pantetheine 4'-phosphate + a [citrate-lyase] (acetyl form) in the intracellular. MNXR19391_i (EC 2.3.1.49), no gene assigned.
- 6 H2O + a [citrate-lyase] (acetyl form) <=> 6 acetate + a [citrate-lyase] (thiol form) in the intracellular. MNXR20227_i (EC 3.1.2.16), no gene assigned.
- H(+) + S-adenosyl-L-homocysteine + acetate + precorrin-6A <=> precorrin-5(8-) + S-adenosyl-L-methionine + H2O in the intracellular. MNXR32316_i (EC 2.1.1.152), no gene assigned.
- S-adenosyl-L-homocysteine + N7-methylguanine46 in tRNA <=> guanine46 in tRNA + S-adenosyl-L-methionine in the intracellular. MNXR24845_i (EC 2.1.1.33), encoded by MetaCyc_GHBE_2884_MONOMER.
- citrate + a [citrate-lyase] (acetyl form) <=> a [citrate-lyase] (citryl form) + acetate in the intracellular. MNXR20229_i (EC 2.8.3.10), encoded by MetaCyc_GHBE_2202_MONOMER or MetaCyc_GHBE_3292_MONOMER.
- oxaloacetate + a [citrate-lyase] (acetyl form) <=> a [citrate-lyase] (citryl form) in the intracellular. MNXR20228_i (EC 4.1.3.34), encoded by MetaCyc_GHBE_2202_MONOMER or MetaCyc_GHBE_3292_MONOMER.
- diphosphate(3-) + AMP + α-linolenoyl-CoA <=> CoA + ATP + alpha-linolenate in the intracellular. MNXR55347_i (EC 6.2.1.3), encoded by MetaCyc_GHBE_2700_MONOMER or MetaCyc_GHBE_359_MONOMER or MetaCyc_GHBE_1020_MONOMER or MetaCyc_GHBE_2719_MONOMER or MetaCyc_GHBE_3617_MONOMER.
- diphosphate(3-) + AMP + eicosapentaenoyl-CoA <=> CoA + all-cis-5,8,11,14,17-icosapentaenoate + ATP in the intracellular. MNXR62726_i (EC 6.2.1.3), encoded by MetaCyc_GHBE_2700_MONOMER or MetaCyc_GHBE_359_MONOMER or MetaCyc_GHBE_1020_MONOMER or MetaCyc_GHBE_2719_MONOMER or MetaCyc_GHBE_3617_MONOMER.
- caprate + CoA + ATP <=> diphosphate(3-) + AMP + decanoyl-CoA in the intracellular. MNXR1994_i (EC 6.2.1.3), encoded by MetaCyc_GHBE_2700_MONOMER.
- a 2-methyl branched 2,3,4-saturated fatty acid: + CoA + ATP <=> a 2-methyl branched 2,3,4-saturated fatty acyl-CoA: + diphosphate(3-) + AMP in the intracellular. RXN66-483, encoded by MetaCyc_GHBE_2700_MONOMER.
- diphosphate(3-) + AMP + linoleoyl-CoA(4-) <=> CoA + linoleate + ATP in the intracellular. MNXR2015_i (EC 6.2.1.3), encoded by MetaCyc_GHBE_2700_MONOMER or MetaCyc_GHBE_359_MONOMER or MetaCyc_GHBE_1020_MONOMER or MetaCyc_GHBE_2719_MONOMER or MetaCyc_GHBE_3617_MONOMER.
- diphosphate(3-) + AMP + a 3-methyl-branched 2,3,4-saturated fatty acyl-CoA <=> CoA + ATP + a 3-methyl-branched 2,3,4-saturated fatty acid in the intracellular. MNXR64141_i (EC 6.2.1.-), encoded by MetaCyc_GHBE_2700_MONOMER.
- diphosphate(3-) + AMP + acyl-CoA <=> CoA + ATP + oleate in the intracellular. MNXR22988_i (EC 6.2.1.3), encoded by MetaCyc_GHBE_2700_MONOMER or MetaCyc_GHBE_359_MONOMER or MetaCyc_GHBE_1020_MONOMER or MetaCyc_GHBE_2719_MONOMER or MetaCyc_GHBE_3617_MONOMER.
- diphosphate(3-) + AMP + oleoyl-CoA(4-) <=> CoA + ATP + oleate in the intracellular. MNXR2010_i (EC 6.2.1.3), encoded by MetaCyc_GHBE_2700_MONOMER or MetaCyc_GHBE_359_MONOMER or MetaCyc_GHBE_1020_MONOMER or MetaCyc_GHBE_2719_MONOMER or MetaCyc_GHBE_3617_MONOMER.
- H2O + an all-trans-retinyl ester <=> oleate + all-trans-retinol in the intracellular. MNXR22237_i (EC 3.1.1.1), encoded by MetaCyc_GHBE_54_MONOMER.
- diphosphate(3-) + (Z)-15-tetracosenoyl-CoA + AMP <=> CoA + ATP + nervonate in the intracellular. MNXR55353_i (EC 6.2.1.3), encoded by MetaCyc_GHBE_2700_MONOMER or MetaCyc_GHBE_359_MONOMER or MetaCyc_GHBE_1020_MONOMER or MetaCyc_GHBE_2719_MONOMER or MetaCyc_GHBE_3617_MONOMER.
- diphosphate(3-) + AMP + octanoyl-CoA(4-) <=> CoA + ATP + octanoate in the intracellular. MNXR2041_i (EC 6.2.1.2, 6.2.1.3), encoded by MetaCyc_GHBE_2700_MONOMER.
- H2O + octanal + NAD(+) <=> 2 H(+) + NADH(2-) + octanoate in the intracellular. MNXR20704_i (EC 1.2.1.3), encoded by MetaCyc_GHBE_607_MONOMER or MetaCyc_GHBE_2608_MONOMER.
- H(+) + NADH(2-) + a trans hexadecenoyl-[acp] <=> a palmitoyl-[acp] + NAD(+) in the intracellular. MNXR23954_i (EC 1.3.1.9), no gene assigned.
- H(+) + NADPH + a trans hexadecenoyl-[acp] <=> a palmitoyl-[acp] + NADP(+) in the intracellular. MNXR23883_i (EC 1.3.1.39), encoded by MetaCyc_GHBE_350_MONOMER or MetaCyc_GHBE_903_MONOMER or MetaCyc_GHBE_1791_MONOMER.
- H(+) + a cis-delta11-3-oxo-C30:1-[acp] + NADPH <=> a cis-delta11-3-hydroxyC30:1-[acp] + NADP(+) in the intracellular. MNXR64021_i (EC 1.1.1.100), no gene assigned.
- H(+) + a cis,cis-delta17,29-3-oxo-C48:2-[acp] + NADPH <=> a cis,cis-delta17,29-3-hydroxyC48:2-[acp] + NADP(+) in the intracellular. MNXR64079_i (EC 1.1.1.100), encoded by MetaCyc_GHBE_646_MONOMER or MetaCyc_GHBE_1343_MONOMER or MetaCyc_GHBE_1890_MONOMER or MetaCyc_GHBE_3090_MONOMER.
- a quinone + NADPH <=> NADP(+) + semiquinone in the intracellular. NADPH2:quinone oxidoreductase (EC 1.6.5.5), encoded by MetaCyc_GHBE_908_MONOMER or MetaCyc_GHBE_1264_MONOMER or MetaCyc_GHBE_3086_MONOMER.
- a stearoyl-[acp] + NADP(+) <=> a trans-octadec-2-enoyl-[acp] + NADPH + H(+) in the intracellular. RXN3O-5293, encoded by MetaCyc_GHBE_350_MONOMER or MetaCyc_GHBE_903_MONOMER or MetaCyc_GHBE_1791_MONOMER.
- H(+) + NADPH + a trans dodec-2-enoyl-[acp] <=> NADP(+) + a dodecanoyl-[acp] in the intracellular. MNXR23876_i (EC 1.3.1.39), encoded by MetaCyc_GHBE_350_MONOMER or MetaCyc_GHBE_903_MONOMER or MetaCyc_GHBE_1791_MONOMER.
- H(+) + NADPH + a trans hex-2-enoyl-[acp] <=> NADP(+) + a hexanoyl-[acp] in the intracellular. MNXR23866_i (EC 1.3.1.39), no gene assigned.
- 2 H(+) + riboflavin + NADPH <=> H(+) + reduced riboflavin + NADP(+) in the intracellular. reduced-riboflavin:NADP+ oxidoreductase (EC 1.5.1.30, 1.5.1.41), encoded by MetaCyc_GHBE_2922_MONOMER.
- H(+) + [protein]-disulfide + NADPH <=> [protein]-dithiol + NADP(+) in the intracellular. protein-dithiol:NADP+ oxidoreductase (EC 1.8.1.8), encoded by MetaCyc_GHBE_3455_MONOMER.
- H(+) + NADPH + acetoacetyl-CoA <=> (R)-3-hydroxybutanoyl-CoA(4-) + NADP(+) in the intracellular. MNXR63284_i (EC 1.1.1.36), encoded by MetaCyc_GHBE_1890_MONOMER.
- CoA + a poly-β-hydroxybutyrate <=> (R)-3-hydroxybutanoyl-CoA(4-) + a poly-β-hydroxybutyrate in the intracellular. MNXR63991_i (EC 2.3.1.-), encoded by MetaCyc_GHBE_1892_MONOMER.
- a (1'-hydroxy-3',5'-dioxo-2'-(3''-oxobutanoyl)cyclohexyl)-3,5-dioxohexanethioate-[PKS-acp] + NADPH <=> a (1',5'-dihydroxy-3'-oxo-2'-(3''-oxobutanoyl)cyclohexyl)-3,5-dioxohexanethioate-[PKS-acp] + NADP(+) in the intracellular. MNXR24381_i (EC 1.3.1.-), encoded by MetaCyc_GHBE_255_MONOMER.
- H(+) + NADPH + 3-[(3aS,4S,7aS)-7a-methyl-1,5-dioxo-octahydro-1H-inden-4-yl]propanoyl-CoA <=> 5-hydroxy-3-[(3aS,4S,5R,7aS)-7a-methyl-1,5-dioxo-octahydro-1H-inden-4-yl]propanoyl-CoA + NADP(+) in the intracellular. MNXR22342_i (EC 1.1.1.145), no gene assigned.
- AH2 + (2E)-3-[(3aS,4S,5R,7aS)-5-hydroxy-7a-methyl-1-oxo-octahydro-1H-inden-4-yl]prop-2-enoyl-CoA <=> 5-hydroxy-3-[(3aS,4S,5R,7aS)-7a-methyl-1,5-dioxo-octahydro-1H-inden-4-yl]propanoyl-CoA + an oxidized electron acceptor in the intracellular. MNXR62680_i (EC 1.3.99.-), no gene assigned.
- H2O + a D-amino acid + an oxidized electron acceptor <=> H(+) + NH4(+) + AH2 + a 2-oxocarboxylate in the intracellular. D-amino-acid:(acceptor) oxidoreductase (deaminating) (EC 1.4.99.1), encoded by MetaCyc_GHBE_2007_MONOMER or MetaCyc_GHBE_3564_MONOMER.
- H(+) + NADH(2-) + an oxidized electron acceptor <=> AH2 + NAD(+) in the intracellular. NADH:acceptor oxidoreductase (EC 1.6.99.3, 1.6.99.5), encoded by MetaCyc_GHBE_1604_MONOMER or MetaCyc_GHBE_160_MONOMER or MetaCyc_GHBE_2245_MONOMER or MetaCyc_GHBE_3010_MONOMER.
- pyruvate + AH2 <=> (S)-lactate + an oxidized electron acceptor in the intracellular. MNXR62000_i, encoded by MetaCyc_GHBE_366_MONOMER.
- octan-1-ol + an oxidized electron acceptor <=> AH2 + octanal in the intracellular. MNXR62089_i (EC 1.1.99.-), encoded by MetaCyc_GHBE_3848_MONOMER.
- 2 H(+) + 3 AH2 + heme b + 3 dioxygen <=> Fe(2+) + 3 H2O + biliverdin(2-) + carbon monoxide + 3 an oxidized electron acceptor in the intracellular. MNXR61977_i (EC 1.14.99.3), encoded by MetaCyc_GHBE_2699_MONOMER.
- CoA + a [methyl-Co(III) corrinoid Fe-S protein] + carbon monoxide <=> acetyl-CoA(4-) + a [Co(I) corrinoid Fe-S protein] in the intracellular. MNXR61853_i (EC 2.3.1.169), no gene assigned.
- 5-methyltetrahydrofolate(2-) + a [Co(I) corrinoid Fe-S protein] <=> (6S)-5,6,7,8-tetrahydrofolate + a [methyl-Co(III) corrinoid Fe-S protein] in the intracellular. MNXR20546_i (EC 2.1.1.258), no gene assigned.
- (6S)-5,6,7,8-tetrahydrofolate + N-formylmethionyl-tRNA(fMet) <=> 10-formyltetrahydrofolate(2-) + L-methionyl-tRNA(fMet) in the intracellular. MNXR62026_i (EC 2.1.2.9), encoded by MetaCyc_GHBE_285_MONOMER.
- CoA + 3-oxo-5,6-dehydrosuberyl-CoA <=> acetyl-CoA(4-) + 2,3-dehydroadipyl-CoA in the intracellular. MNXR63950_i (EC 2.3.1.16, 2.3.1.n11), encoded by MetaCyc_GHBE_888_MONOMER.
- H2O + 2,3-dehydroadipyl-CoA <=> 3-hydroxyadipyl-CoA in the intracellular. MNXR63951_i (EC 4.2.1.17), encoded by MetaCyc_GHBE_3723_MONOMER or MetaCyc_GHBE_4117_MONOMER or MetaCyc_GHBE_420_MONOMER or MetaCyc_GHBE_605_MONOMER or MetaCyc_GHBE_890_MONOMER or MetaCyc_GHBE_902_MONOMER or MetaCyc_GHBE_993_MONOMER or MetaCyc_GHBE_1457_MONOMER or MetaCyc_GHBE_1973_MONOMER.
- CoA + 3-oxoadipyl-CoA(5-) <=> acetyl-CoA(4-) + succinyl-CoA in the intracellular. MNXR63213_i (EC 2.3.1.174), encoded by MetaCyc_GHBE_888_MONOMER.
- CoA + O-succinyl-L-homoserinate(1-) <=> L-homoserine zwitterion + succinyl-CoA in the intracellular. MNXR61980_i (EC 2.3.1.46), no gene assigned.
- (R)-methylmalonyl-CoA <=> succinyl-CoA in the intracellular. MNXR62033_i (EC 5.4.99.2), encoded by MetaCyc_GHBE_4440_MONOMER or MetaCyc_GHBE_912_MONOMER or MetaCyc_GHBE_1023_MONOMER.
- H2O + (S)-2,3,4,5-tetrahydrodipicolinate(2-) + succinyl-CoA <=> CoA + L-2-succinylamino-6-oxoheptanedioate(3-) in the intracellular. MNXR64196_i (EC 2.3.1.117), encoded by MetaCyc_GHBE_1828_MONOMER.
- 3-oxo monocarboxylic acid + succinyl-CoA <=> 3-oxo-fatty acyl-CoA(4-) + succinate(2-) in the intracellular. MNXR61630_i (EC 2.8.3.5), encoded by MetaCyc_GHBE_1477_MONOMER.
- acetoacetate + succinyl-CoA <=> succinate(2-) + acetoacetyl-CoA in the intracellular. MNXR64155_i (EC 2.8.3.5), encoded by MetaCyc_GHBE_1477_MONOMER.
- acetoacetate + butanoyl-CoA <=> butyrate + acetoacetyl-CoA in the intracellular. MNXR61623_i (EC 2.8.3.9), no gene assigned.
- CoA + acetoacetyl-CoA <=> 2 acetyl-CoA(4-) in the intracellular. MNXR61851_i (EC 2.3.1.9), encoded by MetaCyc_GHBE_422_MONOMER or MetaCyc_GHBE_1558_MONOMER or MetaCyc_GHBE_1798_MONOMER or MetaCyc_GHBE_1891_MONOMER or MetaCyc_GHBE_3406_MONOMER.
- H(+) + CoA + dTDP-4-acetamido-4,6-dideoxy-D-galactose <=> dTDP-4-amino-4,6-dideoxy-D-galactose + acetyl-CoA(4-) in the intracellular. TDPFUCACTRANS-RXN.c (EC 2.3.1.-, 2.3.1.210), no gene assigned.
- dTDP-4-amino-4,6-dideoxy-D-galactose + 2-oxoglutarate <=> dTDP-4-dehydro-6-deoxy-alpha-D-glucose + L-glutamate in the intracellular. dTDP-4-amino-4,6-dideoxy-D-galactose:2-oxoglutarate aminotransferase (EC 2.6.1.-, 2.6.1.59), encoded by MetaCyc_GHBE_615_MONOMER.
- 2-oxoglutarate + aromatic amino acid <=> L-glutamate + an aromatic oxo-acid in the intracellular. MNXR61606_i (EC 2.6.1.57), encoded by MetaCyc_GHBE_2323_MONOMER or MetaCyc_GHBE_3727_MONOMER.
- H2O + GDP-4-dehydro-6-deoxy-alpha-D-mannose(2-) + L-glutamate <=> 2 H(+) + GDP-D-perosamine + 2-oxoglutarate in the intracellular. MNXR37834_i, encoded by MetaCyc_GHBE_2799_MONOMER.
- ATP + an N10-formyl-tetrahydrofolate + L-glutamate <=> ADP + an N10-formyl-tetrahydrofolate + phosphate in the intracellular. MNXR37110_i (EC 6.3.2.17), encoded by MetaCyc_GHBE_3303_MONOMER.
- 5,10-methenyl-tetrahydropteroyl-[γ-Glu](n) + H2O <=> an N10-formyl-tetrahydrofolate in the intracellular. MNXR22733_i (EC 3.5.4.9), encoded by MetaCyc_GHBE_2157_MONOMER.
- ADP + an N10-formyl-tetrahydrofolate + phosphate <=> a tetrahydrofolate-glutamate + ATP + formate in the intracellular. MNXR22734_i (EC 6.3.4.3), encoded by MetaCyc_GHBE_3302_MONOMER.
- H2O + formyl-L-methionyl peptide <=> H(+) + formate + methionyl peptide in the intracellular. Formyl-L-methionyl peptide amidohydrolase (EC 3.5.1.88), encoded by MetaCyc_GHBE_284_MONOMER or MetaCyc_GHBE_1835_MONOMER.
- H2O + GTP <=> H(+) + formate + 7,8-dihydroneopterin 3'-triphosphate(4-) in the intracellular. GTP 7,8-8,9-dihydrolase (EC 3.5.4.16), encoded by MetaCyc_GHBE_62_MONOMER or MetaCyc_GHBE_1083_MONOMER or MetaCyc_GHBE_2662_MONOMER.
- H2O + GTP <=> H(+) + diphosphate(3-) + 7,8-dihydro-D-neopterin 2',3'-cyclic phosphate(1-) + formate in the intracellular. MNXR20824_i (EC 3.5.4.n2), encoded by MetaCyc_GHBE_62_MONOMER.
- H(+) + formate + 5,6,7,8-tetrahydromethanopterin(3-) <=> N(5)-formyl-5,6,7,8-tetrahydromethanopterin(3-) + H2O in the intracellular. MNXR22526_i, encoded by MetaCyc_GHBE_2656_MONOMER.
- H(+) + N(2)-formyl-N(1)-(5-phospho-D-ribosyl)glycinamide(2-) + ADP + phosphate <=> ATP + formate + N(1)-(5-phospho-D-ribosyl)glycinamide(1-) in the intracellular. glycinamide ribonucleotide transformylase (EC 2.1.2.-), no gene assigned.
- diphosphate(3-) + a uridylylated PII protein <=> a PII protein + UTP (3-) in the intracellular. MNXR24870_i (EC 2.7.7.59), encoded by MetaCyc_GHBE_1781_MONOMER.
- H(+) + 2 H(+) + UMP(2-) + 2 phosphate <=> UTP (3-) + 2 H2O in the intracellular. MNXR14429_i (EC 3.1.3.2, 3.6.1.29, 3.6.1.5), no gene assigned.
- H2O + an oxidized flavodoxin + dUTP(3-) <=> UTP (3-) + a reduced flavodoxin in the intracellular. MNXR24364_i, no gene assigned.
- a 7,8-dihydroxy-long-chain acyl-[acp]: + dioxygen + a reduced flavodoxin <=> 7-oxoheptanoyl-[acyl-carrier-protein]: + an n-alkanal + 2 H2O + an oxidized flavodoxin in the intracellular. RXN-13991, no gene assigned.
- a 7-hydroxy-long-chain acyl-[acp]: + a reduced flavodoxin + dioxygen <=> a 7,8-dihydroxy-long-chain acyl-[acp]: + an oxidized flavodoxin + H2O in the intracellular. RXN-13836, no gene assigned.
- H2O + dCTP(3-) + an oxidized flavodoxin <=> a reduced flavodoxin + CTP(3-) in the intracellular. MNXR24363_i, no gene assigned.
- H2O + dATP + an oxidized flavodoxin <=> ATP + a reduced flavodoxin in the intracellular. MNXR24365_i, no gene assigned.
- 2 H2O + CTP(3-) <=> H(+) + 2 H(+) + CMP + 2 phosphate in the intracellular. MNXR9881_i (EC 3.6.1.5), no gene assigned.
- ATP + a tRNA precursor + 2 CTP(3-) <=> 3 diphosphate(3-) + a tRNA containing a 3' CCA end in the intracellular. MNXR24844_i (EC 2.7.7.72), encoded by MetaCyc_GHBE_3336_MONOMER.
- diphosphate(3-) + AMP + a straight chain 2,3,4-saturated fatty acyl CoA <=> CoA + ATP + a straight chain 2,3,4-saturated fatty acid in the intracellular. MNXR64149_i (EC 6.2.1.-), encoded by MetaCyc_GHBE_2700_MONOMER.
- H2O + fatty aldehyde + NAD(+) <=> 2 H(+) + NADH(2-) + a straight chain 2,3,4-saturated fatty acid in the intracellular. MNXR64148_i (EC 1.2.1.-), no gene assigned.
- H(+) + NADH(2-) + 2-methylacetoacetyl-CoA(4-) <=> 2-methyl-3-hydroxybutyryl-CoA + NAD(+) in the intracellular. MNXR61443_i (EC 1.1.1.178), encoded by MetaCyc_GHBE_2521_MONOMER.
- H2O + 2-methylbut-2-enoyl-CoA <=> 2-methyl-3-hydroxybutyryl-CoA in the intracellular. MNXR64201_i (EC 4.2.1.17), encoded by MetaCyc_GHBE_3723_MONOMER or MetaCyc_GHBE_4117_MONOMER or MetaCyc_GHBE_420_MONOMER or MetaCyc_GHBE_605_MONOMER or MetaCyc_GHBE_890_MONOMER or MetaCyc_GHBE_902_MONOMER or MetaCyc_GHBE_993_MONOMER or MetaCyc_GHBE_1457_MONOMER or MetaCyc_GHBE_1973_MONOMER.
- DNA + NAD(+) + (deoxynucleotides)(m) <=> AMP + beta-nicotinamide D-ribonucleotide + (deoxynucleotides)(m) in the intracellular. MNXR61938_i (EC 6.5.1.2), encoded by MetaCyc_GHBE_1834_MONOMER.
- diphosphate(3-) + AMP + deoxyribonucleotide <=> deoxyribonucleotide + ATP + (deoxynucleotides)(m) in the intracellular. MNXR61937_i (EC 6.5.1.1), encoded by MetaCyc_GHBE_3884_MONOMER or MetaCyc_GHBE_1377_MONOMER or MetaCyc_GHBE_1540_MONOMER.
- H(+) + NADH(2-) + propanoyl-CoA <=> CoA + NAD(+) + propanal in the intracellular. MNXR62675_i (EC 1.2.1.-), encoded by MetaCyc_GHBE_2297_MONOMER.
- phytenal: C20H38O + NAD(+) + H2O <=> phytenate: C20H37O2 + NADH(2-) + 2 H(+) in the intracellular. RXN66-479, encoded by MetaCyc_GHBE_607_MONOMER or MetaCyc_GHBE_2608_MONOMER.
- H2O + 2 NAD(+) + UDP-N-acetyl-alpha-D-mannosamine <=> 3 H(+) + 2 NADH(2-) + UDP-N-acetyl-beta-D-mannosaminouronate in the intracellular. MNXR64215_i (EC 1.1.1.-), encoded by MetaCyc_GHBE_614_MONOMER.
- H(+) + UDP + beta-D-ManNAcA-(1->4)-alpha-D-GlcNAc-1-diphospho-ditrans,octacis-undecaprenol <=> N-acetyl-D-glucosaminyldiphospho-ditrans,octacis-undecaprenol + UDP-N-acetyl-beta-D-mannosaminouronate in the intracellular. MNXR56888_i (EC 2.4.1.180), encoded by MetaCyc_GHBE_1064_MONOMER.
- UDP-N-acetyl-alpha-D-glucosamine(2-) + ditrans,octacis-undecaprenyl phosphate <=> N-acetyl-D-glucosaminyldiphospho-ditrans,octacis-undecaprenol + UMP(2-) in the intracellular. UDP-N-acetyl-D-glucosamine:undecaprenyl-phosphate N-acetyl-D-glucosamine phosphotransferase (EC 2.7.8.33), no gene assigned.
- UMP(2-) + H2O <=> uridine + phosphate in the intracellular. RXN-14025, encoded by MetaCyc_GHBE_3178_MONOMER or MetaCyc_GHBE_1265_MONOMER.
- UDP-N-acetylmuramoyl-L-alanyl-D-glutamyl-6-carboxy-L-lysyl-D-alanyl-D-alanine + trans,octacis-decaprenyl phosphate <=> N-acetylmuramoyl-pentapeptide-diphospho-decaprenol + UMP(2-) in the intracellular. MNXR62269_i (EC 2.7.8.-), encoded by MetaCyc_GHBE_465_MONOMER.
- H(+) + N-acetylglucosamine--N-acetylmuramyl-(pentapeptide) pyrophosphoryl-decaprenol + UDP <=> N-acetylmuramoyl-pentapeptide-diphospho-decaprenol + UDP-N-acetyl-alpha-D-glucosamine(2-) in the intracellular. MNXR62270_i (EC 2.4.1.227), encoded by MetaCyc_GHBE_468_MONOMER.